Reactions with no subsystem in Lentilactobacillus parabuchneri (part 1 of 2)
Subsystem of Lactobacillus parabuchneri strain FAM23165 (Tjmoutinho/Lactobacillus), a genome-scale metabolic model of Lentilactobacillus parabuchneri. It holds 287 reactions and 216 genes.

1. N-Acyl-L-aspartate amidohydrolase, EC 3.5.1.15
   H2O + N-Acyl-L-aspartate <=> L-Aspartate + Carboxylic acid  (cytosol)
   Genes: 152331_._21_._peg_._2064

2. aminopeptidase, EC 3.4.13.18
   H2O + gly-asp-L <=> Glycine + L-Aspartate  (cytosol)
   Genes: 152331_._21_._peg_._1391

3. Gly-Phe aminopeptidase, EC 3.4.11.2
   H2O + Gly-Phe <=> Glycine + L-Phenylalanine  (cytosol)
   Genes: 152331_._21_._peg_._1391

4. aminopeptidase, EC 3.4.13.18
   H2O + L-alanylglycine <=> Glycine + L-Alanine  (cytosol)
   Genes: 152331_._21_._peg_._1391

5. Gly-Try aminopeptidase, EC 3.4.11.2
   H2O + Gly-Tyr <=> Glycine + L-Tyrosine  (cytosol)
   Genes: 152331_._21_._peg_._1391

6. aminopeptidase, EC 3.4.13.18
   H2O + Gly-Gln <=> Glycine + L-Glutamine  (cytosol)
   Genes: 152331_._21_._peg_._1391

7. Gly-Cys aminopeptidase, EC 3.4.11.2
   H2O + Gly-Cys <=> Glycine + L-Cysteine  (cytosol)
   Genes: 152331_._21_._peg_._1391

8. methionyl aminopeptidase
   H2O + gly-glu-L <=> L-Glutamate + Glycine  (cytosol)
   Genes: 152331_._21_._peg_._1391

9. 10-Formyltetrahydrofolate:L-glutamate ligase (ADP-forming), EC 6.3.2.12, 6.3.2.17
   ATP + L-Glutamate + 10-Formyltetrahydrofolate => ADP + Phosphate + H+ + 10-Formyl-THF-L-glutamate  (cytosol)
   Genes: (152331_._21_._peg_._2387 or 152331_._21_._peg_._2584) and (152331_._21_._peg_._2387 or 152331_._21_._peg_._2584)

10. methionyl aminopeptidase
   H2O + ala-L-glu-L <=> L-Glutamate + L-Alanine  (cytosol)
   Genes: 152331_._21_._peg_._1391

11. 4-Hydroxy-L-glutamate:2-oxoglutarate aminotransferase, EC 2.6.1.23
   2-Oxoglutarate + 4-Hydroxy-L-glutamate <=> L-Glutamate + 4-Hydroxy-2-oxoglutarate  (cytosol)
   Genes: 152331_._21_._peg_._1433 or 152331_._21_._peg_._2410 or 152331_._21_._peg_._333 or 152331_._21_._peg_._645 or 152331_._21_._peg_._806

12. ATP:L-glutamate 1-phosphotransferase, EC 2.7.2.13
   ATP + L-Glutamate + H+ <=> ADP + L-Glutamyl 1-phosphate  (cytosol)
   Genes: 152331_._21_._peg_._2025

13. GramPositiveBiomass auto biomass
   41.2914 ATP + 0.00793966 NAD + 0.00793966 NADP + 0.00793966 CoA + 0.00793966 FAD + 0.00793966 Pyridoxal phosphate + 0.00793966 S-Adenosyl-L-methionine + 0.261005 L-Glutamate + 0.00793966 Heme + 0.00793966 Mn2+ + 0.409331 Glycine + 0.00793966 Zn2+ + 0.267561 L-Alanine + 0.0424026 GTP + 0.323695 L-Lysine + 0.148326 L-Aspartate + 0.00793966 GSH + 0.00793966 Sulfate + 0.193398 L-Arginine + 0.0261242 CTP + 0.261005 L-Glutamine + 0.216753 L-Serine + 0.00793966 TPP + 0.00793966 Cu2+ + 0.113498 L-Methionine + 0.0282247 UTP + 0.00793966 Ca2+ + 0.0544956 L-Tryptophan + 0.176189 L-Phenylalanine + 41.257 H+ + 0.11104 L-Tyrosine + 0.056954 L-Cysteine + 0.00793966 Tetrahydrofolate + 0.00793966 Cl- + 0.34746 L-Leucine + 0.0152329 dATP + 0.00793966 Putrescine + 0.0819482 L-Histidine + 0.161028 L-Proline + 0.148326 L-Asparagine + 0.00793966 Co2+ + 0.307716 L-Valine + 0.186842 L-Threonine + 0.00793966 Calomide + 0.00793966 10-Formyltetrahydrofolate + 0.00793966 K+ + 0.00793966 Riboflavin + 0.0116424 dGTP + 0.00793966 Mg + 0.00793966 Spermidine + 0.270429 L-Isoleucine + 0.00793966 5-Methyltetrahydrofolate + 0.0116424 dCTP + 0.0152329 TTP + 0.00793966 Siroheme + 0.00180606 Bactoprenyl diphosphate + 0.00793966 Fe2+ + 0.00793966 fe3 + 0.00180606 tcam + 0.00793966 ACP + 0.00793966 2-Demethylmenaquinone 8 + 0.00793966 Menaquinone 8 + 0.00858713 phosphatidylethanolamine dioctadecanoyl + 0.00858713 Phosphatidylglycerol dioctadecanoyl + 0.00793966 Ubiquinone-8 + 0.00180606 Peptidoglycan polymer (n subunits) + 0.00180606 glycerol teichoic acid (n=45), linked, unsubstituted + 0.00180606 glycerol teichoic acid (n=45), linked, D-ala substituted + 0.00180606 glycerol teichoic acid (n=45), linked, glucose substituted + 0.00858713 Diisoheptadecanoylphosphatidylethanolamine + 0.00858713 Dianteisoheptadecanoylphosphatidylethanolamine + 0.00858713 Diisoheptadecanoylphosphatidylglycerol + 0.00858713 Dianteisoheptadecanoylphosphatidylglycerol + 0.00180606 Stearoyllipoteichoic acid (n=24), linked, unsubstituted + 0.00180606 Isoheptadecanoyllipoteichoic acid (n=24), linked, unsubstituted + 0.00180606 Anteisoheptadecanoyllipoteichoic acid (n=24), linked, unsubstituted + 0.00180606 Stearoyllipoteichoic acid (n=24), linked, glucose substituted + 0.00180606 Isoheptadecanoyllipoteichoic acid (n=24), linked, glucose substituted + 0.00180606 Anteisoheptadecanoyllipoteichoic acid (n=24), linked, glucose substituted + 0.00180606 Stearoyllipoteichoic acid (n=24), linked, N-acetyl-D-glucosamine + 0.00180606 Isoheptadecanoyllipoteichoic acid (n=24), linked, N-acetyl-D-glucosamine + 0.00180606 Anteisoheptadecanoyllipoteichoic acid (n=24), linked, N-acetyl-D-glucosamine + 0.00180606 Stearoyllipoteichoic acid (n=24), linked, D-alanine substituted + 0.00180606 Isoheptadecanoyllipoteichoic acid (n=24), linked, D-alanine substituted + 0.00180606 Anteisoheptadecanoyllipoteichoic acid (n=24), linked, D-alanine substituted + 0.00858713 Stearoylcardiolipin (B. subtilis) + 0.00858713 Isoheptadecanoylcardiolipin (B. subtilis) + 0.00858713 Anteisoheptadecanoylcardiolipin (B. subtilis) + Protein biosynthesis + DNA replication + RNA transcription => 45.354 H2O + 41.257 ADP + 41.2491 Phosphate + 0.184897 PPi + 0.00793966 Dimethylbenzimidazole + 0.00793966 Cobinamide + Biomass + 0.00793966 apo-ACP + 0.00722423 Peptidoglycan polymer (n-1 subunits)  (cytosol)

14. Teichoic acid (glucose substituted) export, EC 3.6.3.40
   Prenol-45n teichoic acid-glucose substituted + Peptidoglycan polymer (n-1 subunits) <=> H+ + Undecaprenylphosphate + glycerol teichoic acid (n=45), linked, glucose substituted  (cytosol)
   Genes: 152331_._21_._peg_._2050 and 152331_._21_._peg_._2473

15. Teichoic acid (unsubstituted) export, EC 3.6.3.40
   Prenol-45n teichoic acid + Peptidoglycan polymer (n-1 subunits) <=> H+ + Undecaprenylphosphate + glycerol teichoic acid (n=45), linked, unsubstituted  (cytosol)
   Genes: 152331_._21_._peg_._2050 and 152331_._21_._peg_._2473

16. Teichoic acid (D-alanine substituted) export, EC 3.6.3.40
   Prenol-45n teichoic acid-alanine substituted + Peptidoglycan polymer (n-1 subunits) <=> H+ + Undecaprenylphosphate + glycerol teichoic acid (n=45), linked, D-ala substituted  (cytosol)
   Genes: 152331_._21_._peg_._2050 and 152331_._21_._peg_._2473

17. Peptidoglycan subunit synthesis
   Undecaprenyl-diphospho-N-acetylmuramoyl--N-acetylglucosamine-L-ala-D-glu-meso-2-6-diaminopimeloyl-D-ala-D-ala + Peptidoglycan polymer (n-1 subunits) <=> Bactoprenyl diphosphate + Peptidoglycan polymer (n subunits)  (cytosol)
   Genes: 152331_._21_._peg_._2194 or 152331_._21_._peg_._2407

18. methionyl aminopeptidase
   H2O + ala-L-Thr-L <=> L-Alanine + L-Threonine  (cytosol)
   Genes: 152331_._21_._peg_._1391

19. aminopeptidase, EC 3.4.13.18
   H2O + Ala-Gln <=> L-Alanine + L-Glutamine  (cytosol)
   Genes: 152331_._21_._peg_._1391

20. aminopeptidase, EC 3.4.13.18
   H2O + ala-L-asp-L <=> L-Alanine + L-Aspartate  (cytosol)
   Genes: 152331_._21_._peg_._1391

21. aminopeptidase, EC 3.4.13.18
   H2O + Ala-His <=> L-Alanine + L-Histidine  (cytosol)
   Genes: 152331_._21_._peg_._1391

22. methionyl aminopeptidase
   H2O + H+ + met-L-ala-L <=> L-Alanine + L-Methionine  (cytosol)
   Genes: 152331_._21_._peg_._1391

23. aminopeptidase, EC 3.4.13.18
   H2O + Gly-Met <=> Glycine + L-Methionine  (cytosol)
   Genes: 152331_._21_._peg_._1391

24. Gly-Leu aminopeptidase, EC 3.4.11.2
   H2O + Gly-Leu <=> Glycine + L-Leucine  (cytosol)
   Genes: 152331_._21_._peg_._1391

25. Glycodeoxycholate amidohydrolase, EC 3.5.1.24
   H2O + Glycodeoxycholate <=> Glycine + Deoxycholate  (cytosol)
   Genes: 152331_._21_._peg_._162 or 152331_._21_._peg_._2479

26. methionyl aminopeptidase
   H2O + gly-asn-L <=> Glycine + L-Asparagine  (cytosol)
   Genes: 152331_._21_._peg_._1391

27. Taurodeoxycholate amidohydrolase, EC 3.5.1.24
   H2O + Taurodeoxycholate <=> Taurine + Deoxycholate  (cytosol)
   Genes: 152331_._21_._peg_._162 or 152331_._21_._peg_._2479

28. L-Histidinol:NAD+ oxidoreductase, EC 1.1.1.23
   H2O + 2 NAD + L-Histidinol <=> 2 NADH + 3 H+ + L-Histidine  (cytosol)
   Genes: 152331_._21_._peg_._318

29. thiazole phosphate synthesis
   ATP + L-Tyrosine + L-Cysteine + 1-deoxy-D-xylulose5-phosphate => H2O + CO2 + PPi + AMP + L-Alanine + 2 H+ + 4-Methyl-5--2-phosphoethyl-thiazole + 4-Hydroxy-benzylalcohol  (cytosol)
   Genes: 152331_._21_._peg_._258

30. O-Succinyl-L-homoserine succinate-lyase (adding cysteine), EC 2.5.1.48
   Succinate + H+ + Cystathionine <=> L-Cysteine + O-Succinyl-L-homoserine  (cytosol)
   Genes: 152331_._21_._peg_._312

31. O-Acylcarnitine acylhydrolase, EC 3.1.1.28
   H2O + O-Acylcarnitine <=> Carboxylic acid + H+ + Carnitine  (cytosol)
   Genes: 152331_._21_._peg_._1417 or 152331_._21_._peg_._983

32. rxn07056, EC 3.5.1.1, 3.5.1.12, 3.5.1.19
   H2O + Amide <=> NH3 + Carboxylic acid  (cytosol)
   Genes: 152331_._21_._peg_._451 or 152331_._21_._peg_._769

33. isohexadecanoyl-lipoteichoic acid synthesis (n=24), linked, unsubstituted, EC 2.7.8.12
   24 CDPglycerol + Diglucosyl-1,2 diisohexadecanoylglycerol <=> 24 CMP + 24 H+ + Isohexadecanoyllipoteichoic acid (n=24), linked, unsubstituted  (cytosol)
   Genes: 152331_._21_._peg_._2472

34. isohexadecanoyl-lipoteichoic acid synthesis (n=24), unlinked, D-alanine substituted
   24 ATP + 24 D-Alanine + Isohexadecanoyllipoteichoic acid (n=24), linked, unsubstituted => 24 PPi + 24 AMP + 48 H+ + Isohexadecanoyllipoteichoic acid (n=24), linked, D-alanine substituted  (cytosol)
   Genes: 152331_._21_._peg_._883

35. (S,S)-Butane-2,3-diol:NAD+ oxidoreductase
   NAD + (S,S)-2,3-Butanediol <=> NADH + H+ + (S)-Acetoin  (cytosol)
   Genes: 152331_._21_._peg_._1214

36. [Acyl-carrier-protein] acetyltransferase
   CoA + Myristoyl-ACP <=> Myristoyl-CoA + ACP  (cytosol)
   Genes: 152331_._21_._peg_._1746

37. stearyl-ACP:[acyl-carrier-protein] transferase, EC 2.3.1.3
   CoA + H+ + Octodecanoyl-ACP <=> strcoa + ACP  (cytosol)
   Genes: 152331_._21_._peg_._1746

38. 13-methyl-tetra-decanoyl-ACP:[acyl-carrier-protein] transferase, EC 2.3.1.0
   CoA + 2 H+ + 13-methyl-tetra-decanoyl-ACP <=> fa3coa + ACP  (cytosol)
   Genes: 152331_._21_._peg_._1746

39. 2-methylbutanoyl-CoA:[acyl-carrier-protein] transferase, EC 2.3.1.0
   2-Methylbutyryl-CoA + ACP <=> CoA + H+ + 2-methylbutyryl-ACP  (cytosol)
   Genes: 152331_._21_._peg_._1746

40. 4-methyl-3-oxo-hexanoyl-ACP:malonyl-[acyl-carrier-protein] C-acyltransferase (decarboxylating), EC 2.3.1.0
   Malonyl-acyl-carrierprotein- + 2-methylbutyryl-ACP => CO2 + ACP + 4-methyl-3-oxo-hexanoyl-ACP  (cytosol)
   Genes: 152331_._21_._peg_._1744 and 152331_._21_._peg_._1748

41. 2-methylpropionyl-CoA:[acyl-carrier-protein] transferase, EC 2.3.1.0
   Isobutyryl-CoA + ACP <=> CoA + H+ + isobutyryl-ACP  (cytosol)
   Genes: 152331_._21_._peg_._1746

42. 2-methylpropionyl-ACP:malonyl-[acyl-carrier-protein] C-acyltransferase (decarboxylating), EC 2.3.1.0
   Malonyl-acyl-carrierprotein- + isobutyryl-ACP => CO2 + ACP + 4-methyl-3-oxo-pentanoyl-ACP  (cytosol)
   Genes: 152331_._21_._peg_._1744 and 152331_._21_._peg_._1748

43. 14-methyl-hexa-decanoyl-ACP:[acyl-carrier-protein] transferase, EC 2.3.1.0
   CoA + 2 H+ + 14-methyl-hexa-decanoyl-ACP <=> fa12coa + ACP  (cytosol)
   Genes: 152331_._21_._peg_._1746

44. anteisoheptadecanoyl-glycerol-3-phosphate O-acyltransferase, EC 2.3.1.15
   Glycerol-3-phosphate + fa12coa => CoA + 1-anteisoheptadecanoyl-sn-glycerol 3-phosphate  (cytosol)

45. anteisoheptadecanoyl-1-acylglycerol-3-phosphate O-acyltransferase, EC 2.3.1.51
   fa12coa + 1-anteisoheptadecanoyl-sn-glycerol 3-phosphate => CoA + H+ + 1,2-dianteisoheptadecanoyl-sn-glycerol 3-phosphate  (cytosol)

46. anteisoheptadecanoyl-Diacylglycerol kinase, EC 2.7.1.107
   ATP + 1,2-Dianteisoheptadecanoyl-sn-glycerol <=> ADP + 1,2-dianteisoheptadecanoyl-sn-glycerol 3-phosphate  (cytosol)
   Genes: 152331_._21_._peg_._2465

47. anteisoheptadecanoyl-phosphatidate cytidylyltransferase, EC 2.7.7.41
   CTP + 1,2-dianteisoheptadecanoyl-sn-glycerol 3-phosphate <=> PPi + H+ + CDP-1,2-dianteisoheptadecanoylglycerol  (cytosol)
   Genes: 152331_._21_._peg_._2506

48. anteisoheptadecanoyl-CDPdiacylglycerol:sn-glycerol-3-phosphate 3-phosphatidyltransferase, EC 2.7.8.5
   Glycerol-3-phosphate + CDP-1,2-dianteisoheptadecanoylglycerol <=> CMP + Dianteisoheptadecanoylphosphatidylglycerophosphate  (cytosol)
   Genes: 152331_._21_._peg_._2571

49. anteisoheptadecanoyl-Phosphatidylglycerophosphate phosphohydrolase, EC 3.1.3.27
   H2O + Dianteisoheptadecanoylphosphatidylglycerophosphate => Phosphate + H+ + Dianteisoheptadecanoylphosphatidylglycerol  (cytosol)

50. anteisoheptadecanoyl-cardiolipin synthase
   2 Dianteisoheptadecanoylphosphatidylglycerol => Glycerol + Anteisoheptadecanoylcardiolipin (B. subtilis)  (cytosol)

51. Glycerophosphodiester phosphodiesterase (Glycerophosphoglycerol), EC 3.1.4.46
   H2O + Glycerophosphoglycerol <=> H+ + Glycerol-3-phosphate + Glycerol  (cytosol)
   Genes: 152331_._21_._peg_._1145 or 152331_._21_._peg_._2255 or 152331_._21_._peg_._851 or 152331_._21_._peg_._861

52. isopentadecanoyl-CDPdiacylglycerol:sn-glycerol-3-phosphate 3-phosphatidyltransferase, EC 2.7.8.5
   Glycerol-3-phosphate + CDP-1,2-diisopentadecanoylglycerol <=> CMP + Diisopentadecanoylphosphatidylglycerophosphate  (cytosol)
   Genes: 152331_._21_._peg_._2571

53. anteisopentadecanoyl-CDPdiacylglycerol:sn-glycerol-3-phosphate 3-phosphatidyltransferase, EC 2.7.8.5
   Glycerol-3-phosphate + CDP-1,2-dianteisopentadecanoylglycerol <=> CMP + Dianteisopentadecanoylphosphatidylglycerophosphate  (cytosol)
   Genes: 152331_._21_._peg_._2571

54. Phosphatidylglycerol synthase (n-C16:0), EC 2.7.8.5
   Glycerol-3-phosphate + CDP-1,2-dihexadecanoylglycerol <=> CMP + Phosphatidylglycerophosphate dihexadecanoyl  (cytosol)
   Genes: 152331_._21_._peg_._2571

55. Phosphatidylglycerol synthase (n-C18:1), EC 2.7.8.5
   Glycerol-3-phosphate + CDP-1,2-dioctadec-11-enoylglycerol <=> CMP + Phosphatidylglycerophosphate dioctadec-11-enoyl  (cytosol)
   Genes: 152331_._21_._peg_._2571

56. isohexadecanoyl-CDPdiacylglycerol:sn-glycerol-3-phosphate 3-phosphatidyltransferase, EC 2.7.8.5
   Glycerol-3-phosphate + CDP-1,2-diisohexadecanoylglycerol <=> CMP + Diisohexadecanoylphosphatidylglycerophosphate  (cytosol)
   Genes: 152331_._21_._peg_._2571

57. Phosphatidylglycerol synthase (n-C18:0), EC 2.7.8.5
   Glycerol-3-phosphate + CDP-1,2-dioctadecanoylglycerol <=> CMP + Phosphatidylglycerophosphate dioctadecanoyl  (cytosol)
   Genes: 152331_._21_._peg_._2571

58. Phosphatidylglycerol synthase (n-C14:1), EC 2.7.8.5
   Glycerol-3-phosphate + CDP-1,2-ditetradec-7-enoylglycerol <=> CMP + Phosphatidylglycerophosphate ditetradec-7-enoyl  (cytosol)
   Genes: 152331_._21_._peg_._2571

59. Phosphatidylglycerol synthase (n-C14:0), EC 2.7.8.5
   Glycerol-3-phosphate + CDP-1,2-ditetradecanoylglycerol <=> CMP + Phosphatidylglycerophosphate ditetradecanoyl  (cytosol)
   Genes: 152331_._21_._peg_._2571

60. isoheptadecanoyl-CDPdiacylglycerol:sn-glycerol-3-phosphate 3-phosphatidyltransferase, EC 2.7.8.5
   Glycerol-3-phosphate + CDP-1,2-diisoheptadecanoylglycerol <=> CMP + Diisoheptadecanoylphosphatidylglycerophosphate  (cytosol)
   Genes: 152331_._21_._peg_._2571

61. isoheptadecanoyl-Phosphatidylglycerophosphate phosphohydrolase, EC 3.1.3.27
   H2O + Diisoheptadecanoylphosphatidylglycerophosphate => Phosphate + H+ + Diisoheptadecanoylphosphatidylglycerol  (cytosol)

62. isoheptadecanoyl-cardiolipin synthase
   2 Diisoheptadecanoylphosphatidylglycerol => Glycerol + Isoheptadecanoylcardiolipin (B. subtilis)  (cytosol)

63. isotetradecanoyl-CDPdiacylglycerol:sn-glycerol-3-phosphate 3-phosphatidyltransferase, EC 2.7.8.5
   Glycerol-3-phosphate + CDP-1,2-diisotetradecanoylglycerol <=> CMP + Diisotetradecanoylphosphatidylglycerophosphate  (cytosol)
   Genes: 152331_._21_._peg_._2571

64. Phosphatidylglycerol synthase (n-C12:0), EC 2.7.8.5
   Glycerol-3-phosphate + CDP-1,2-didodecanoylglycerol <=> CMP + Phosphatidylglycerophosphate didodecanoyl  (cytosol)
   Genes: 152331_._21_._peg_._2571

65. Phosphatidylglycerol synthase (n-C16:1), EC 2.7.8.5
   Glycerol-3-phosphate + CDP-1,2-dihexadec-9-enoylglycerol <=> CMP + Phosphatidylglycerophosphate dihexadec-9-enoyl  (cytosol)
   Genes: 152331_._21_._peg_._2571

66. Lysophospholipase L2 (2-acylglycerophosphotidate, n-C18:0), EC 3.1.1.5
   2 H+ + Glycerol-3-phosphate + ocdca => H2O + 2-octadecanoyl-sn-glycerol 3-phosphate  (cytosol)

67. Phospholipase A1 (phosphatidate, n-C18:0) (periplasm), EC 3.1.1.32
   H+ + ocdca + 2-octadecanoyl-sn-glycerol 3-phosphate => H2O + 1,2-dioctadecanoyl-sn-glycerol 3-phosphate  (cytosol)

68. CDP-diacylglycerol synthetase (n-C18:0), EC 2.7.7.41
   CTP + 1,2-dioctadecanoyl-sn-glycerol 3-phosphate <=> PPi + H+ + CDP-1,2-dioctadecanoylglycerol  (cytosol)
   Genes: 152331_._21_._peg_._2506

69. diacylglycerol kinase (n-C18:0), EC 2.7.1.107
   ATP + 1,2-Diacyl-sn-glycerol dioctadecanoyl <=> ADP + 1,2-dioctadecanoyl-sn-glycerol 3-phosphate  (cytosol)
   Genes: 152331_._21_._peg_._2465

70. isoheptadecanoyl-glycerol-3-phosphate O-acyltransferase, EC 2.3.1.15
   Glycerol-3-phosphate + fa11coa => CoA + 1-isoheptadecanoyl-sn-glycerol 3-phosphate  (cytosol)

71. isoheptadecanoyl-1-acylglycerol-3-phosphate O-acyltransferase, EC 2.3.1.51
   fa11coa + 1-isoheptadecanoyl-sn-glycerol 3-phosphate => CoA + H+ + 1,2-diisoheptadecanoyl-sn-glycerol 3-phosphate  (cytosol)

72. isoheptadecanoyl-Diacylglycerol kinase, EC 2.7.1.107
   ATP + 1,2-Diisoheptadecanoyl-sn-glycerol <=> ADP + 1,2-diisoheptadecanoyl-sn-glycerol 3-phosphate  (cytosol)
   Genes: 152331_._21_._peg_._2465

73. isoheptadecanoyl-phosphatidate cytidylyltransferase, EC 2.7.7.41
   CTP + 1,2-diisoheptadecanoyl-sn-glycerol 3-phosphate <=> PPi + H+ + CDP-1,2-diisoheptadecanoylglycerol  (cytosol)
   Genes: 152331_._21_._peg_._2506

74. isoheptadecanoyl-CDPdiacylglycerol-serine O-phosphatidyltransferase, EC 2.7.8.8
   L-Serine + CDP-1,2-diisoheptadecanoylglycerol => CMP + 2 H+ + Diisoheptadecanoylphosphatidylserine  (cytosol)

75. isoheptadecanoyl-phosphatidylserine decarboxylase, EC 4.1.1.65
   2 H+ + Diisoheptadecanoylphosphatidylserine => CO2 + Diisoheptadecanoylphosphatidylethanolamine  (cytosol)

76. anteisoheptadecanoyl-CDPdiacylglycerol-serine O-phosphatidyltransferase, EC 2.7.8.8
   L-Serine + CDP-1,2-dianteisoheptadecanoylglycerol => CMP + 2 H+ + Dianteisoheptadecanoylphosphatidylserine  (cytosol)

77. anteisoheptadecanoyl-phosphatidylserine decarboxylase, EC 4.1.1.65
   2 H+ + Dianteisoheptadecanoylphosphatidylserine => CO2 + Dianteisoheptadecanoylphosphatidylethanolamine  (cytosol)

78. 12-methyl-tetra-decanoyl-ACP:[acyl-carrier-protein] transferase, EC 2.3.1.0
   CoA + 2 H+ + 12-methyl-tetra-decanoyl-ACP <=> fa4coa + ACP  (cytosol)
   Genes: 152331_._21_._peg_._1746

79. 12-methyl-tridecanoyl-ACP:[acyl-carrier-protein] transferase, EC 2.3.1.0
   CoA + 2 H+ + 12-methyl-tridecanoyl-ACP <=> fa1coa + ACP  (cytosol)
   Genes: 152331_._21_._peg_._1746

80. 15-methyl-hexa-decanoyl-ACP:[acyl-carrier-protein] transferase, EC 2.3.1.0
   CoA + 2 H+ + 15-methyl-hexa-decanoyl-ACP <=> fa11coa + ACP  (cytosol)
   Genes: 152331_._21_._peg_._1746

81. 14-methyl-pentadecanoyl-ACP:[acyl-carrier-protein] transferase, EC 2.3.1.0
   CoA + 2 H+ + 14-methyl-pentadecanoyl-ACP <=> fa6coa + ACP  (cytosol)
   Genes: 152331_._21_._peg_._1746

82. 3-methylbutanoyl-CoA:[acyl-carrier-protein] transferase, EC 2.3.1.0
   Isovaleryl-CoA + ACP <=> CoA + H+ + isovaleryl-ACP  (cytosol)
   Genes: 152331_._21_._peg_._1746

83. 3-methylbutanoyl-ACP:malonyl-[acyl-carrier-protein] C-acyltransferase (decarboxylating), EC 2.3.1.0
   Malonyl-acyl-carrierprotein- + isovaleryl-ACP => CO2 + ACP + 5-methyl-3-oxo-hexanoyl-ACP  (cytosol)
   Genes: 152331_._21_._peg_._1744 and 152331_._21_._peg_._1748

84. 5-methyl-3-oxo-hexanoyl-ACP:NADP+ oxidoreductase, EC 1.1.1.0
   NADPH + H+ + 5-methyl-3-oxo-hexanoyl-ACP => NADP + 5-methyl-3-hydroxy-hexanoyl-ACP  (cytosol)

85. 5-methyl-3-hydroxy-hexanoyl-ACP hydro-lyase, EC 4.2.1.0
   5-methyl-3-hydroxy-hexanoyl-ACP => H2O + 5-methyl-trans-hex-2-enoyl-ACP  (cytosol)

86. 5-methyl-trans-hex-2-enoyl-ACP:NAD+ oxidoreductase (A-specific), EC 1.3.1.0
   NADH + H+ + 5-methyl-trans-hex-2-enoyl-ACP => NAD + 5-methyl-hexanoyl-ACP  (cytosol)
   Genes: 152331_._21_._peg_._1754

87. 5-methyl-hexanoyl-ACP:malonyl-[acyl-carrier-protein] C-acyltransferase (decarboxylating), EC 2.3.1.0
   Malonyl-acyl-carrierprotein- + 5-methyl-hexanoyl-ACP => CO2 + ACP + 7-methyl-3-oxo-octanoyl-ACP  (cytosol)
   Genes: 152331_._21_._peg_._1744 and 152331_._21_._peg_._1748

88. 7-methyl-3-oxo-octanoyl-ACP:NADP+ oxidoreductase, EC 1.1.1.0
   NADPH + H+ + 7-methyl-3-oxo-octanoyl-ACP => NADP + 7-methyl-3-hydroxy-octanoyl-ACP  (cytosol)

89. 7-methyl-3-hydroxy-octanoyl-ACP hydro-lyase, EC 4.2.1.0
   7-methyl-3-hydroxy-octanoyl-ACP => H2O + 7-methyl-trans-oct-2-enoyl-ACP  (cytosol)

90. 7-methyl-trans-oct-2-enoyl-ACP:NAD+ oxidoreductase (A-specific), EC 1.3.1.0
   NADH + H+ + 7-methyl-trans-oct-2-enoyl-ACP => NAD + 7-methyl-octanoyl-ACP  (cytosol)
   Genes: 152331_._21_._peg_._1754

91. 7-methyl-octanoyl-ACP:malonyl-[acyl-carrier-protein] C-acyltransferase (decarboxylating), EC 2.3.1.0
   Malonyl-acyl-carrierprotein- + 7-methyl-octanoyl-ACP => CO2 + ACP + 9-methyl-3-oxo-decanoyl-ACP  (cytosol)
   Genes: 152331_._21_._peg_._1744 and 152331_._21_._peg_._1748

92. 9-methyl-3-oxo-decanoyl-ACP:NADP+ oxidoreductase, EC 1.1.1.0
   NADPH + H+ + 9-methyl-3-oxo-decanoyl-ACP => NADP + 9-methyl-3-hydroxy-decanoyl-ACP  (cytosol)

93. 9-methyl-3-hydroxy-decanoyl-ACP hydro-lyase, EC 4.2.1.0
   9-methyl-3-hydroxy-decanoyl-ACP => H2O + 9-methyl-trans-dec-2-enoyl-ACP  (cytosol)

94. 9-methyl-trans-dec-2-enoyl-ACP:NAD+ oxidoreductase (A-specific), EC 1.3.1.0
   NADH + H+ + 9-methyl-trans-dec-2-enoyl-ACP => NAD + 9-methyl-decanoyl-ACP  (cytosol)
   Genes: 152331_._21_._peg_._1754

95. 9-methyl-decanoyl-ACP:malonyl-[acyl-carrier-protein] C-acyltransferase (decarboxylating), EC 2.3.1.0
   Malonyl-acyl-carrierprotein- + 9-methyl-decanoyl-ACP => CO2 + ACP + 11-methyl-3-oxo-dodecanoyl-ACP  (cytosol)
   Genes: 152331_._21_._peg_._1744 and 152331_._21_._peg_._1748

96. 11-methyl-3-oxo-dodecanoyl-ACP:NADP+ oxidoreductase, EC 1.1.1.0
   NADPH + H+ + 11-methyl-3-oxo-dodecanoyl-ACP => NADP + 11-methyl-3-hydroxy-dodecanoyl-ACP  (cytosol)

97. 11-methyl-3-hydroxy-dodecanoyl-ACP hydro-lyase, EC 4.2.1.0
   11-methyl-3-hydroxy-dodecanoyl-ACP => H2O + 11-methyl-trans-dodec-2-enoyl-ACP  (cytosol)

98. 11-methyl-trans-dodec-2-enoyl-ACP:NAD+ oxidoreductase (A-specific), EC 1.3.1.0
   NADH + H+ + 11-methyl-trans-dodec-2-enoyl-ACP => NAD + 11-methyl-dodecanoyl-ACP  (cytosol)
   Genes: 152331_._21_._peg_._1754

99. 11-methyl-dodecanoyl-ACP:malonyl-[acyl-carrier-protein] C-acyltransferase (decarboxylating), EC 2.3.1.0
   Malonyl-acyl-carrierprotein- + 11-methyl-dodecanoyl-ACP => CO2 + ACP + 13-methyl-3-oxo-tetra-decanoyl-ACP  (cytosol)
   Genes: 152331_._21_._peg_._1744 and 152331_._21_._peg_._1748

100. 13-methyl-3-oxo-tetra-decanoyl-ACP:NADP+ oxidoreductase, EC 1.1.1.0
   NADPH + H+ + 13-methyl-3-oxo-tetra-decanoyl-ACP => NADP + 13-methyl-3-hydroxy-tetra-decanoyl-ACP  (cytosol)

101. 13-methyl-3-hydroxy-tetra-decanoyl-ACP hydro-lyase, EC 4.2.1.0
   13-methyl-3-hydroxy-tetra-decanoyl-ACP => H2O + 13-methyl-trans-tetra-dec-2-enoyl-ACP  (cytosol)

102. 13-methyl-trans-tetra-dec-2-enoyl-ACP:NAD+ oxidoreductase (A-specific), EC 1.3.1.0
   NADH + H+ + 13-methyl-trans-tetra-dec-2-enoyl-ACP => NAD + 13-methyl-tetra-decanoyl-ACP  (cytosol)
   Genes: 152331_._21_._peg_._1754

103. 13-methyl-tetra-decanoyl-ACP:malonyl-[acyl-carrier-protein] C-acyltransferase (decarboxylating), EC 2.3.1.0
   Malonyl-acyl-carrierprotein- + 13-methyl-tetra-decanoyl-ACP => CO2 + ACP + 15-methyl-3-oxo-hexa-decanoyl-ACP  (cytosol)
   Genes: 152331_._21_._peg_._1744 and 152331_._21_._peg_._1748

104. 15-methyl-3-oxo-hexa-decanoyl-ACP:NADP+ oxidoreductase, EC 1.1.1.0
   NADPH + H+ + 15-methyl-3-oxo-hexa-decanoyl-ACP => NADP + 15-methyl-3-hydroxy-hexa-decanoyl-ACP  (cytosol)

105. 15-methyl-3-hydroxy-hexa-decanoyl-ACP hydro-lyase, EC 4.2.1.0
   15-methyl-3-hydroxy-hexa-decanoyl-ACP => H2O + 15-methyl-trans-hexa-dec-2-enoyl-ACP  (cytosol)

106. 15-methyl-trans-hexa-dec-2-enoyl-ACP:NAD+ oxidoreductase (A-specific), EC 1.3.1.0
   NADH + H+ + 15-methyl-trans-hexa-dec-2-enoyl-ACP => NAD + 15-methyl-hexa-decanoyl-ACP  (cytosol)
   Genes: 152331_._21_._peg_._1754

107. 4-methyl-3-oxo-hexanoyl-ACP:NADP+ oxidoreductase, EC 1.1.1.0
   NADPH + H+ + 4-methyl-3-oxo-hexanoyl-ACP => NADP + 4-methyl-3-hydroxy-hexanoyl-ACP  (cytosol)

108. 4-methyl-3-hydroxy-hexanoyl-ACP hydro-lyase, EC 4.2.1.0
   4-methyl-3-hydroxy-hexanoyl-ACP => H2O + 4-methyl-trans-hex-2-enoyl-ACP  (cytosol)

109. 4-methyl-trans-hex-2-enoyl-ACP:NAD+ oxidoreductase (A-specific), EC 1.3.1.0
   NADH + H+ + 4-methyl-trans-hex-2-enoyl-ACP => NAD + 4-methyl-hexanoyl-ACP  (cytosol)
   Genes: 152331_._21_._peg_._1754

110. 4-methyl-hexanoyl-ACP:malonyl-[acyl-carrier-protein] C-acyltransferase (decarboxylating), EC 2.3.1.0
   Malonyl-acyl-carrierprotein- + 4-methyl-hexanoyl-ACP => CO2 + ACP + 6-methyl-3-oxo-octanoyl-ACP  (cytosol)
   Genes: 152331_._21_._peg_._1744 and 152331_._21_._peg_._1748

111. 6-methyl-3-oxo-octanoyl-ACP:NADP+ oxidoreductase, EC 1.1.1.0
   NADPH + H+ + 6-methyl-3-oxo-octanoyl-ACP => NADP + 6-methyl-3-hydroxy-octanoyl-ACP  (cytosol)

112. 6-methyl-3-hydroxy-octanoyl-ACP hydro-lyase, EC 4.2.1.0
   6-methyl-3-hydroxy-octanoyl-ACP => H2O + 6-methyl-trans-oct-2-enoyl-ACP  (cytosol)

113. 6-methyl-trans-oct-2-enoyl-ACP:NAD+ oxidoreductase (A-specific), EC 1.3.1.0
   NADH + H+ + 6-methyl-trans-oct-2-enoyl-ACP => NAD + 6-methyl-octanoyl-ACP  (cytosol)
   Genes: 152331_._21_._peg_._1754

114. 6-methyl-octanoyl-ACP:malonyl-[acyl-carrier-protein] C-acyltransferase (decarboxylating), EC 2.3.1.0
   Malonyl-acyl-carrierprotein- + 6-methyl-octanoyl-ACP => CO2 + ACP + 8-methyl-3-oxo-decanoyl-ACP  (cytosol)
   Genes: 152331_._21_._peg_._1744 and 152331_._21_._peg_._1748

115. 8-methyl-3-oxo-decanoyl-ACP:NADP+ oxidoreductase, EC 1.1.1.0
   NADPH + H+ + 8-methyl-3-oxo-decanoyl-ACP => NADP + 8-methyl-3-hydroxy-decanoyl-ACP  (cytosol)

116. 8-methyl-3-hydroxy-decanoyl-ACP hydro-lyase, EC 4.2.1.0
   8-methyl-3-hydroxy-decanoyl-ACP => H2O + 8-methyl-trans-dec-2-enoyl-ACP  (cytosol)

117. 8-methyl-trans-dec-2-enoyl-ACP:NAD+ oxidoreductase (A-specific), EC 1.3.1.0
   NADH + H+ + 8-methyl-trans-dec-2-enoyl-ACP => NAD + 8-methyl-decanoyl-ACP  (cytosol)
   Genes: 152331_._21_._peg_._1754

118. 8-methyl-decanoyl-ACP:malonyl-[acyl-carrier-protein] C-acyltransferase (decarboxylating), EC 2.3.1.0
   Malonyl-acyl-carrierprotein- + 8-methyl-decanoyl-ACP => CO2 + ACP + 10-methyl-3-oxo-dodecanoyl-ACP  (cytosol)
   Genes: 152331_._21_._peg_._1744 and 152331_._21_._peg_._1748

119. 10-methyl-3-oxo-dodecanoyl-ACP:NADP+ oxidoreductase, EC 1.1.1.0
   NADPH + H+ + 10-methyl-3-oxo-dodecanoyl-ACP => NADP + 10-methyl-3-hydroxy-dodecanoyl-ACP  (cytosol)

120. 10-methyl-3-hydroxy-dodecanoyl-ACP hydro-lyase, EC 4.2.1.0
   10-methyl-3-hydroxy-dodecanoyl-ACP => H2O + 10-methyl-trans-dodec-2-enoyl-ACP  (cytosol)

121. 10-methyl-trans-dodec-2-enoyl-ACP:NAD+ oxidoreductase (A-specific), EC 1.3.1.0
   NADH + H+ + 10-methyl-trans-dodec-2-enoyl-ACP => NAD + 10-methyl-dodecanoyl-ACP  (cytosol)
   Genes: 152331_._21_._peg_._1754

122. 10-methyl-dodecanoyl-ACP:malonyl-[acyl-carrier-protein] C-acyltransferase (decarboxylating), EC 2.3.1.0
   Malonyl-acyl-carrierprotein- + 10-methyl-dodecanoyl-ACP => CO2 + ACP + 12-methyl-3-oxo-tetra-decanoyl-ACP  (cytosol)
   Genes: 152331_._21_._peg_._1744 and 152331_._21_._peg_._1748

123. 12-methyl-3-oxo-tetra-decanoyl-ACP:NADP+ oxidoreductase, EC 1.1.1.0
   NADPH + H+ + 12-methyl-3-oxo-tetra-decanoyl-ACP => NADP + 12-methyl-3-hydroxy-tetra-decanoyl-ACP  (cytosol)

124. 12-methyl-3-hydroxy-tetra-decanoyl-ACP hydro-lyase, EC 4.2.1.0
   12-methyl-3-hydroxy-tetra-decanoyl-ACP => H2O + 12-methyl-trans-tetra-dec-2-enoyl-ACP  (cytosol)

125. 12-methyl-trans-tetra-dec-2-enoyl-ACP:NAD+ oxidoreductase (A-specific), EC 1.3.1.0
   NADH + H+ + 12-methyl-trans-tetra-dec-2-enoyl-ACP => NAD + 12-methyl-tetra-decanoyl-ACP  (cytosol)
   Genes: 152331_._21_._peg_._1754

126. 12-methyl-tetra-decanoyl-ACP:malonyl-[acyl-carrier-protein] C-acyltransferase (decarboxylating), EC 2.3.1.0
   Malonyl-acyl-carrierprotein- + 12-methyl-tetra-decanoyl-ACP => CO2 + ACP + 14-methyl-3-oxo-hexa-decanoyl-ACP  (cytosol)
   Genes: 152331_._21_._peg_._1744 and 152331_._21_._peg_._1748

127. 14-methyl-3-oxo-hexa-decanoyl-ACP:NADP+ oxidoreductase, EC 1.1.1.0
   NADPH + H+ + 14-methyl-3-oxo-hexa-decanoyl-ACP => NADP + 14-methyl-3-hydroxy-hexa-decanoyl-ACP  (cytosol)

128. 14-methyl-3-hydroxy-hexa-decanoyl-ACP hydro-lyase, EC 4.2.1.0
   14-methyl-3-hydroxy-hexa-decanoyl-ACP => H2O + 14-methyl-trans-hexa-dec-2-enoyl-ACP  (cytosol)

129. 14-methyl-trans-hexa-dec-2-enoyl-ACP:NAD+ oxidoreductase (A-specific), EC 1.3.1.0
   NADH + H+ + 14-methyl-trans-hexa-dec-2-enoyl-ACP => NAD + 14-methyl-hexa-decanoyl-ACP  (cytosol)
   Genes: 152331_._21_._peg_._1754

130. DNA replication
   => DNA replication  (cytosol)
   Genes: (152331_._21_._peg_._1012 or 152331_._21_._peg_._2280) and (152331_._21_._peg_._2128 or 152331_._21_._peg_._2215) and 152331_._21_._peg_._1017 and 152331_._21_._peg_._1018 and 152331_._21_._peg_._1021 and 152331_._21_._peg_._1022 and 152331_._21_._peg_._1725 and 152331_._21_._peg_._1970 and 152331_._21_._peg_._1976 and 152331_._21_._peg_._210 and 152331_._21_._peg_._2346 and 152331_._21_._peg_._2361 and 152331_._21_._peg_._2375 and 152331_._21_._peg_._2376 and 152331_._21_._peg_._2423 and 152331_._21_._peg_._2437 and 152331_._21_._peg_._2446 and 152331_._21_._peg_._2447 and 152331_._21_._peg_._2452

131. ATP:guanidinoethyyl-methyl-phosphate phosphotransferase, EC 2.7.3.7
   ATP + Guanidinoethyl methyl phosphate <=> ADP + H+ + N'-Phosphoguanidinoethyl methyl phosphate  (cytosol)
   Genes: 152331_._21_._peg_._650

132. O-Succinylbenzoyl-CoA 1,4-dihydroxy-2-naphthoate-lyase, EC 4.1.3.36
   Succinylbenzoyl-CoA => CoA + 1-4-Dihydroxy-2-naphthoate  (cytosol)
   Genes: 152331_._21_._peg_._663

133. ATP:D-ribose-5-phosphate 1-phosphotransferase, EC 2.7.1.18
   ATP + H+ + ribose-5-phosphate <=> ADP + Ribose 1,5-bisphosphate  (cytosol)
   Genes: 152331_._21_._peg_._46

134. rxn03463, EC 2.4.99.8
   CMP-N-acetylneuraminate + GT1a <=> CMP + H+ + GQ1  (cytosol)
   Genes: 152331_._21_._peg_._2338

135. Acylneuraminyl hydrolase, EC 3.2.1.18
   Neu5Ac + GT1b <=> H2O + GQ1  (cytosol)
   Genes: 152331_._21_._peg_._1057

136. Lactose galactohydrolase, EC 3.2.1.108, 3.2.1.23
   H2O + LACT <=> D-Glucose + Galactose  (cytosol)
   Genes: 152331_._21_._peg_._344 or 152331_._21_._peg_._1610 or 152331_._21_._peg_._343 or 152331_._21_._peg_._1610

137. Maltodextrin glucosidase (maltopentaose)
   H2O + Maltopentaose <=> D-Glucose + Maltotetraose  (cytosol)
   Genes: 152331_._21_._peg_._1592

138. D-Glucose-1-phosphate:D-glucose-1-phosphate 6-phosphotransferase, EC 2.7.1.41
   2 H+ + 2 Glucose-1-phosphate <=> D-Glucose + D-glucose-1,6-biphosphate  (cytosol)
   Genes: 152331_._21_._peg_._322 or 152331_._21_._peg_._964

139. Maltodextrin glucosidase (maltohexaose)
   H2O + Maltohexaose <=> D-Glucose + Maltopentaose  (cytosol)
   Genes: 152331_._21_._peg_._1592

140. Maltodextrin glucosidase (maltotetraose)
   H2O + Maltotetraose <=> D-Glucose + Amylotriose  (cytosol)
   Genes: 152331_._21_._peg_._1592

141. D-glucose aldose-ketose-isomerase, EC 5.3.1.5
   D-Glucose <=> D-Fructose  (cytosol)
   Genes: 152331_._21_._peg_._1157

142. ATP:D-fructose 6-phosphotransferase, EC 2.7.1.1, 2.7.1.4
   ATP + D-Fructose <=> ADP + H+ + D-fructose-6-phosphate  (cytosol)
   Genes: 152331_._21_._peg_._1161

143. ITP:D-fructose-6-phosphate 1-phosphotransferase, EC 2.7.1.11
   ITP + D-fructose-6-phosphate <=> H+ + IDP + D-fructose-1,6-bisphosphate  (cytosol)
   Genes: 152331_._21_._peg_._1677 or 152331_._21_._peg_._2083